Galactose metabolism in Salmonella enterica subsp enterica serovar Agona str 23 F 01
Subsystem of AGORA2 Salmonella enterica subsp enterica serovar Agona str 23 F 01, a genome-scale metabolic model of Salmonella enterica subsp enterica serovar Agona str 23 F 01, version 2.01. It holds 10 reactions and 21 genes.

1. 2-dehydro-3-deoxy-6-phosphogalactonate aldolase, EC 4.1.2.21
   2-Dehydro-3-deoxy-D-galactonate 6-phosphate ⇌ Glyceraldehyde 3-phosphate + Pyruvate  (cytosol)
   Genes: SA23_RS24615

2. galactose-6-phosphate isomerase, EC 5.3.1.26
   6-Phospho-D-galactose ⇌ D-Tagatose 6-phosphate  (cytosol)
   Genes: WP_000151705.1 or SA23_RS08630

3. Galactitol-1-phosphate dehydrogenase, EC 1.1.1.251
   Galactitol 1-phosphate + NAD+ ⇌ H+ + NADH + D-Tagatose 6-phosphate  (cytosol)
   Genes: (WP_000869376.1 or SA23_RS10130 or SA23_RS11300 or WP_000866539.1 or SA23_RS10120 or WP_000844173.1) or (WP_000844173.1 or SA23_RS10120 or WP_000866539.1 or WP_000869376.1 or SA23_RS10130 or SA23_RS11300)

4. Galactokinase, EC 2.7.1.6
   ATP + D-Galactose → ADP + D-galactopyranose 1-phosphate + H+  (cytosol)
   Genes: SA23_RS24475 or WP_001049357.1

5. Galactose-1-Phosphate Uridylyltransferase, EC 2.7.7.10, 2.7.7.64
   D-galactopyranose 1-phosphate + H+ + UTP ⇌ Diphosphate + UDP-D-galactose(2-)  (cytosol)
   Genes: WP_000187473.1 or SA23_RS24470

6. UDPglucose 4-Epimerase, EC 5.1.3.2
   UDPglucose ⇌ UDP-D-galactose(2-)  (cytosol)
   Genes: WP_001265467.1 or SA23_RS20620 or SA23_RS24465

7. UDPglucose-Hexose-1-Phosphate Uridylyltransferase, EC 2.7.7.12
   D-galactopyranose 1-phosphate + UDPglucose ⇌ D-Glucose 1-phosphate + UDP-D-galactose(2-)  (cytosol)

8. UTP-Glucose-1-Phosphate Uridylyltransferase, EC 2.7.7.9
   D-Glucose 1-phosphate + H+ + UTP ⇌ Diphosphate + UDPglucose  (cytosol)
   Genes: SA23_RS20665 or SA23_RS18000 or WP_000981469.1 or WP_000729450.1

9. galactitol-1-phosphate:NAD+ oxidoreductase
   Galactitol 1-phosphate + NAD+ ⇌ L-Tagatose 6-phosphate + NADH  (cytosol)
   Genes: WP_000844173.1 or SA23_RS10120 or WP_000866539.1 or WP_000869376.1 or SA23_RS11300 or SA23_RS10130

10. 1,4-Lactone hydroxyacylhydrolase
   1,4-Lactone + H2O ⇌ 4-Hydroxyacid + H+  (cytosol)
   Genes: WP_000560527.1

Genes: SA23_RS24615, WP_000151705.1, SA23_RS08630, SA23_RS24475, WP_001049357.1, WP_000187473.1, SA23_RS24470, SA23_RS20665, SA23_RS18000, WP_000981469.1, WP_000729450.1, WP_000869376.1, SA23_RS10130, SA23_RS11300, WP_000866539.1, SA23_RS10120, WP_000844173.1, WP_000560527.1, WP_001265467.1, SA23_RS20620, SA23_RS24465